Phenylalanine, tyrosine and tryptophan biosynthesis in Ralstonia solanacearum (strain Po82)
Subsystem of Path2Models BMID000000142090, a genome-scale metabolic model of Ralstonia solanacearum (strain Po82). It holds 32 reactions and 27 genes.
The model assigns no subsystems; reactions are grouped by the KEGG pathway of their KEGG reaction, so a group may be only a fragment of its pathway. Arrows are two-way because the pipeline did not curate directions.

1. L-serine hydro-lyase [adding 1-C-(indol-3-yl)glycerol 3-phosphate; L-tryptophan and glyceraldehyde-3-phosphate-forming] (MNXR5139_i), EC 4.2.1.20
   H2O + D-glyceraldehyde 3-phosphate + L-tryptophan zwitterion <=> L-serine + (1S,2R)-1-C-(indol-3-yl)glycerol 3-phosphate(2-)  (intracellular)
   Genes: RSPO_c01457 or RSPO_c01459
   KEGG R02722

2. (1S,2R)-1-C-(indol-3-yl)glycerol 3-phosphate D-glyceraldehyde-3-phosphate-lyase (MNXR5141_i), EC 4.1.2.8, 4.2.1.20
   indole + D-glyceraldehyde 3-phosphate <=> (1S,2R)-1-C-(indol-3-yl)glycerol 3-phosphate(2-)  (intracellular)
   Genes: RSPO_c01459
   KEGG R02340

3. 1-(2-Carboxyphenylamino)-1-deoxy-D-ribulose-5-phosphate carboxy-lyase(cyclizing) (MNXR3091_i), EC 4.1.1.48
   H(+) + 1-(2-carboxylatophenylamino)-1-deoxy-D-ribulose 5-phosphate(3-) <=> CO(2) + H2O + (1S,2R)-1-C-(indol-3-yl)glycerol 3-phosphate(2-)  (intracellular)
   Genes: RSPO_c00623 or RSPO_m01015
   KEGG R03508

4. prephenate hydro-lyase (decarboxylating; phenylpyruvate-forming) (MNXR4404_i), EC 1.3.1.12, 4.2.1.51, 4.2.1.91
   H(+) + prephenate <=> CO(2) + H2O + keto-phenylpyruvate  (intracellular)
   Genes: RSPO_c02454
   KEGG R01373

5. L-arogenate hydro-lyase (decarboxylating; L-phenylalanine-forming) (MNXR8552_i), EC 4.2.1.51, 4.2.1.91
   H(+) + L-arogenate(1-) <=> CO(2) + H2O + L-phenylalanine  (intracellular)
   Genes: RSPO_c02454
   KEGG R00691

6. Prephenate:NAD+ oxidoreductase(decarboxylating) (MNXR4402_i), EC 1.3.1.12, 1.3.1.43, 1.3.1.52
   prephenate + NAD(+) <=> NADH(2-) + CO(2) + 3-(4-hydroxyphenyl)pyruvate  (intracellular)
   Genes: RSPO_c02452
   KEGG R01728

7. L-tyrosine:2-oxoglutarate aminotransferase (MNXR32524_i), EC 2.6.1.1, 2.6.1.5, 2.6.1.57, 2.6.1.9
   2-oxoglutarate + L-tyrosine zwitterion <=> 3-(4-hydroxyphenyl)pyruvate + L-glutamate  (intracellular)
   Genes: RSPO_m00774 or RSPO_c00550 or RSPO_c02453 or RSPO_c02359
   KEGG R00734

8. Prephenate:NADP+ oxidoreductase(decarboxylating) (MNXR4403_i), EC 1.3.1.13, 1.3.1.43
   CO(2) + 3-(4-hydroxyphenyl)pyruvate + NADPH <=> NADP(+) + prephenate  (intracellular)
   Genes: RSPO_c02452
   KEGG R01730

9. Shikimate:NADP+ 3-oxidoreductase (MNXR55917_i), EC 1.1.1.25, 1.1.1.282
   H(+) + NADPH + 3-Dehydroshikimate <=> NADP(+) + shikimate  (intracellular)
   Genes: RSPO_c00733 or RSPO_m00665
   KEGG R02413

10. ATP:shikimate 3-phosphotransferase (MNXR4842_i), EC 2.7.1.71
   H(+) + 3-phosphoshikimate + ADP <=> ATP + shikimate  (intracellular)
   Genes: RSPO_c00529
   KEGG R02412

11. Shikimate:pyrroloquinoline-quinone 3-oxidoreductase (MNXR59365_i), EC 1.1.5.8, 1.1.99.25
   3-Dehydroshikimate + pyrroloquinoline quinol(3-) <=> pyrroloquinoline quinone + shikimate  (intracellular)
   Genes: RSPO_c00733 or RSPO_m00665
   KEGG R02415

12. shikimate:NAD+ 3-oxidoreductase (MNXR56274_i), EC 1.1.1.-, 1.1.1.25, 1.1.1.282
   H(+) + NADH(2-) + 3-Dehydroshikimate <=> shikimate + NAD(+)  (intracellular)
   Genes: RSPO_c00733 or RSPO_m00665
   KEGG R06847

13. L-phenylalanine:NAD+ oxidoreductase (deaminating) (MNXR7121_i), EC 1.4.1.20, 1.4.1.9
   H2O + NAD(+) + L-phenylalanine <=> H(+) + NADH(2-) + NH4(+) + keto-phenylpyruvate  (intracellular)
   Genes: RSPO_c00550 or RSPO_c02359 or RSPO_c02453 or RSPO_m00774
   KEGG R00688

14. chorismate pyruvate-lyase (amino-accepting; anthranilate-forming) (MNXR729_i), EC 4.1.3.27
   H(+) + anthranilate + H2O + pyruvate <=> NH4(+) + chorismate(2-)  (intracellular)
   Genes: RSPO_c00626 or RSPO_c00627
   KEGG R00985

15. 5-O-(1-Carboxyvinyl)-3-phosphoshikimate phosphate-lyase (chorismate-forming) (MNXR1160_i), EC 4.2.3.5
   chorismate(2-) + phosphate <=> 5-O-(1-carboxylatovinyl)-3-phosphonatoshikimate  (intracellular)
   Genes: RSPO_c01640
   KEGG R01714

16. Phosphoenolpyruvate:3-phosphoshikimate 5-O-(1-carboxyvinyl)-transferase (MNXR4464_i), EC 2.5.1.19
   3-phosphoshikimate + phosphoenolpyruvate <=> 5-O-(1-carboxylatovinyl)-3-phosphonatoshikimate + phosphate  (intracellular)
   Genes: RSPO_c02451
   KEGG R03460

17. Chorismate pyruvate-lyase (amino-accepting) (MNXR32743_i), EC 4.1.3.27
   H(+) + anthranilate + pyruvate + L-glutamate <=> chorismate(2-) + L-glutamine zwitterion  (intracellular)
   Genes: RSPO_c00626 or RSPO_c00627
   KEGG R00986

18. Chorismate pyruvatemutase (MNXR1159_i), EC 5.4.99.5
   chorismate(2-) <=> prephenate  (intracellular)
   Genes: RSPO_c02454 or RSPO_m00192
   KEGG R01715

19. L-arogenate:2-oxoglutarate aminotransferase (MNXR8691_i), EC 2.6.1.57, 2.6.1.78
   oxaloacetate + L-arogenate(1-) <=> L-aspartate(1-) + prephenate  (intracellular)
   Genes: RSPO_c02359
   KEGG R01731

20. L-arogenate:2-oxoglutarate aminotransferase (MNXR33976_i), EC 2.6.1.79
   2-oxoglutarate + L-arogenate(1-) <=> prephenate + L-glutamate  (intracellular)
   Genes: RSPO_c02359
   KEGG R07276

21. L-Phenylalanine:2-oxoglutarate aminotransferase (MNXR32168_i), EC 2.6.1.1, 2.6.1.24, 2.6.1.42, 2.6.1.5, 2.6.1.57, 2.6.1.58, 2.6.1.60, 2.6.1.7, 2.6.1.9
   2-oxoglutarate + L-phenylalanine <=> keto-phenylpyruvate + L-glutamate  (intracellular)
   Genes: RSPO_c02359 or RSPO_c00550 or RSPO_c02453 or RSPO_m00774
   KEGG R00694

22. L-Phenylalanine:oxygen oxidoreductase (deaminating) (MNXR10200_i), EC 1.4.3.2
   H2O + dioxygen + L-phenylalanine <=> NH4(+) + keto-phenylpyruvate + hydrogen peroxide  (intracellular)
   Genes: RSPO_c00550 or RSPO_c02359 or RSPO_c02453 or RSPO_m00774
   KEGG R00689

23. L-Tyrosine:oxygen oxidoreductase (deaminating) (MNXR14134_i), EC 1.4.3.2
   H(+) + H2O + dioxygen + L-tyrosine zwitterion <=> H(+) + NH4(+) + 3-(4-hydroxyphenyl)pyruvate + hydrogen peroxide  (intracellular)
   Genes: RSPO_c00550 or RSPO_c02359 or RSPO_c02453 or RSPO_m00774
   KEGG R00729

24. L-tyrosine:pyruvate aminotransferase (MNXR18726_i), EC 2.6.1.58
   pyruvate + L-tyrosine zwitterion <=> 3-(4-hydroxyphenyl)pyruvate + L-alanine zwitterion  (intracellular)
   Genes: RSPO_c00550 or RSPO_c02359 or RSPO_c02453 or RSPO_m00774
   KEGG R09254

25. L-phenylalanine:pyruvate aminotransferase (MNXR8072_i), EC 2.6.1.58
   pyruvate + L-phenylalanine <=> keto-phenylpyruvate + L-alanine zwitterion  (intracellular)
   Genes: RSPO_c00550 or RSPO_c02359 or RSPO_c02453 or RSPO_m00774
   KEGG R00692

26. L-Phenylalanine,tetrahydrobiopterin:oxygen oxidoreductase (4-hydroxylating) (MNXR4243_i), EC 1.14.16.1
   5,6,7,8-tetrahydrobiopterin + dioxygen + L-phenylalanine <=> H2O + D-erythro-7,8-dihydrobiopterin + L-tyrosine zwitterion  (intracellular)
   Genes: RSPO_c00086
   KEGG R01795

27. L-serine hydro-lyase (adding indole; L-tryptophan-forming) (MNXR5140_i), EC 4.2.1.122, 4.2.1.20
   H2O + L-tryptophan zwitterion <=> indole + L-serine  (intracellular)
   Genes: RSPO_c01457 or RSPO_c01459
   KEGG R00674

28. Phosphoenolpyruvate:D-erythrose-4-phosphate C-(1-carboxyvinyl)transferase (phosphate hydrolysing, 2-carboxy-2-oxoethyl-forming) (MNXR1486_i), EC 2.5.1.54, 4.1.2.15
   H2O + D-erythrose 4-phosphate(2-) + phosphoenolpyruvate <=> 7-phospho-2-dehydro-3-deoxy-D-arabino-heptonate + phosphate  (intracellular)
   Genes: RSPO_c00840 or RSPO_c02624
   KEGG R01826

29. 2-Dehydro-3-deoxy-D-arabino-heptonate 7-phosphate phosphate-lyase (cyclyzing) (MNXR1594_i), EC 4.2.3.4, 4.6.1.3
   (-)-3-dehydroquinate + phosphate <=> 7-phospho-2-dehydro-3-deoxy-D-arabino-heptonate  (intracellular)
   Genes: RSPO_c00530
   KEGG R03083

30. N-(5-Phospho-D-ribosyl)anthranilate:pyrophosphate phosphoribosyl-transferase (MNXR55047_i), EC 2.4.2.18
   anthranilate + 5-phosphoribosyl diphosphate <=> diphosphate(3-) + N-(5-phosphonato-beta-D-ribosyl)anthranilate  (intracellular)
   Genes: RSPO_c00624 or RSPO_m01016
   KEGG R01073

31. N-(5-Phospho-beta-D-ribosyl)anthranilate ketol-isomerase (MNXR4422_i), EC 5.3.1.24
   N-(5-phosphonato-beta-D-ribosyl)anthranilate <=> 1-(2-carboxylatophenylamino)-1-deoxy-D-ribulose 5-phosphate(3-)  (intracellular)
   Genes: RSPO_c01456
   KEGG R03509

32. 3-Dehydroquinate hydro-lyase (MNXR55233_i), EC 4.2.1.10
   H2O + 3-Dehydroshikimate <=> (-)-3-dehydroquinate  (intracellular)
   Genes: RSPO_c00723 or RSPO_m00666
   KEGG R03084

Genes: RSPO_c01457, RSPO_c01459, RSPO_m00774, RSPO_c00550, RSPO_c02453, RSPO_c02359, RSPO_c00086, RSPO_c00840, RSPO_c02624, RSPO_c01640, RSPO_c00623, RSPO_m01015, RSPO_c01456, RSPO_c00624, RSPO_m01016, RSPO_c00626, RSPO_c00627, RSPO_c02454, RSPO_m00192, RSPO_c02452, RSPO_c02451, RSPO_c00529, RSPO_c00733, RSPO_m00665, RSPO_c00723, RSPO_m00666, RSPO_c00530